A KEGG organism pathway
Organism: Streptococcus agalactiae NGBS061 (Prokaryotes > Bacteria > Bacilli > Streptococcus)
The steps and any description are KEGG's general ones. This genome's genes are matched to them by orthology.

[Reactions]
* Propanoyl phosphate <=> Propanoyl-CoA. Propanoyl-CoA + Orthophosphate <=> Propanoyl phosphate + CoA (R00921, EC 2.3.1.8). Catalysed by phosphate acetyltransferase: eutD (EN72_06070).
* 2-Oxobutanoate <=> Propanoyl-CoA. 2-Oxobutanoate + CoA <=> Propanoyl-CoA + Formate (R06987, EC 2.3.1.54). Catalysed by formate C-acetyltransferase: EN72_09295.
* Enzyme N6-(dihydrolipoyl)lysine => Enzyme N6-(lipoyl)lysine. Enzyme N6-(dihydrolipoyl)lysine + NAD+ <=> Enzyme N6-(lipoyl)lysine + NADH + H+ (R07618, EC 1.8.1.4). Catalysed by dihydrolipoyl dehydrogenase: EN72_05140.
* Propanoate <=> Propanoyl phosphate. ATP + Propanoate <=> ADP + Propanoyl phosphate (R01353, EC 2.7.2.1). Catalysed by acetate kinase: EN72_01160.
* Acetyl-CoA => Malonyl-CoA. ATP + Acetyl-CoA + HCO3- <=> ADP + Orthophosphate + Malonyl-CoA (R00742, EC 6.4.1.2). Catalysed by acetyl-CoA carboxylase, biotin carboxylase subunit: EN72_02120; acetyl-CoA carboxylase carboxyl transferase subunit alpha: EN72_02130; acetyl-CoA carboxylase carboxyl transferase subunit beta: EN72_02125; acetyl-CoA carboxylase biotin carboxyl carrier protein: EN72_02110.
* 2-Hydroxybutanoic acid <=> 2-Oxobutanoate. 2-Hydroxybutanoic acid + NAD+ <=> 2-Oxobutanoate + NADH + H+ (R01000, EC 1.1.1.27). Catalysed by L-lactate dehydrogenase: EN72_00910, EN72_05385.
* Hydroxyacetone => Propane-1,2-diol. Propane-1,2-diol + NAD+ <=> Hydroxyacetone + NADH + H+ (R10717, EC 1.1.1.6). Catalysed by glycerol dehydrogenase: EN72_02005.
* (S)-Lactaldehyde <=> Methylglyoxal. (S)-Lactaldehyde + NAD+ <=> Methylglyoxal + NADH + H+ (R10715, EC 1.1.1.6). Catalysed by glycerol dehydrogenase: EN72_02005.

[Compounds on the reference map, across all species]
Acetyl-CoA; Oxaloacetate; Succinate; Thiamin diphosphate; Malonyl-CoA; Succinyl-CoA; beta-Alanine; Propanoyl-CoA; 2-Oxobutanoate; Glycerone phosphate; Propanoate; (S)-Lactate; 3-Oxopropanoate; (S)-Lactaldehyde; Propanal; Acrylic acid; Methylglyoxal; Propane-1,2-diol; (S)-Methylmalonyl-CoA; Propynoate; Lactoyl-CoA; Propenoyl-CoA; 3-Hydroxypropanoate; (R)-Methylmalonyl-CoA; Methylmalonate; 2-Methylcitrate; beta-Alanyl-CoA; Propanoyl phosphate; (Z)-But-2-ene-1,2,3-tricarboxylate; (2S,3R)-3-Hydroxybutane-1,2,3-tricarboxylate; Hydroxyacetone; 3-Hydroxypropionyl-CoA; Propane-1-ol; Propionyladenylate; 2-Hydroxybutanoic acid; 3-Oxopropionyl-CoA; (S)-Methylmalonate semialdehyde; Enzyme N6-(lipoyl)lysine; Enzyme N6-(dihydrolipoyl)lysine; 2-(alpha-Hydroxypropyl)thiamine diphosphate; Enzyme N6-(S-propyldihydrolipoyl)lysine; 2-Methyl-trans-aconitate

Name of this pathway: Propanoate metabolism - Streptococcus agalactiae NGBS061
KEGG pathway sage00640
Class: Metabolism > Carbohydrate metabolism

[Related pathways]
* Glycolysis / Gluconeogenesis; Citrate cycle (TCA cycle); Glycine, serine and threonine metabolism; Cysteine and methionine metabolism; Valine, leucine and isoleucine degradation; Pyruvate metabolism; C5-Branched dibasic acid metabolism; Pantothenate and CoA biosynthesis
